Metabolic pathways - Mycobacterium sp. JLS (part 6 of 10)
KEGG pathway mjl01100
Organism: Mycobacterium sp. JLS (Prokaryotes > Bacteria > Actinomycetota > Mycobacterium)
The steps and any description are KEGG's general ones. This genome's genes are matched to them by orthology.

Molybdenum cofactor biosynthesis, GTP => molybdenum cofactor (module M00880, partly present):
1. GTP <=> (8S)-3',8-Cyclo-7,8-dihydroguanosine 5'-triphosphate. GTP + S-Adenosyl-L-methionine + Reduced acceptor <=> (8S)-3',8-Cyclo-7,8-dihydroguanosine 5'-triphosphate + 5'-Deoxyadenosine + L-Methionine + Acceptor (R09394, EC 4.1.99.22). Catalysed by GTP 3',8-cyclase: Mjls_4860.
2. (8S)-3',8-Cyclo-7,8-dihydroguanosine 5'-triphosphate <=> Precursor Z. (8S)-3',8-Cyclo-7,8-dihydroguanosine 5'-triphosphate + H2O <=> Precursor Z + Diphosphate (R11372, EC 4.6.1.17). Catalysed by cyclic pyranopterin monophosphate synthase: Mjls_4865.
3. Precursor Z <=> Molybdopterin. Precursor Z + 2 Thiocarboxy-[sulfur-carrier protein] <=> Molybdopterin + 2 Sulfur-carrier protein (R09395, EC 2.8.1.12). Catalysed by molybdopterin synthase catalytic subunit: Mjls_4863.
4. Molybdopterin <=> Adenylated molybdopterin. Reaction R09726. No gene is listed for this step.
5. Adenylated molybdopterin <=> Molybdoenzyme molybdenum cofactor. Adenylated molybdopterin + Molybdate <=> Molybdoenzyme molybdenum cofactor + AMP + H2O (R09735, EC 2.10.1.1). Catalysed by molybdopterin molybdotransferase: Mjls_0586, Mjls_4667.

Betaine degradation, bacteria, betaine => pyruvate (module M00975, partly present):
1. Betaine <=> N,N-Dimethylglycine. Reaction R13016. No gene is listed for this step.
2. N,N-Dimethylglycine <=> Sarcosine. N,N-Dimethylglycine + Tetrahydrofolate + Oxygen <=> Sarcosine + 5,10-Methylenetetrahydrofolate + Hydrogen peroxide (R01564, EC 1.5.3.10). Catalysed by dimethylglycine oxidase: Mjls_2496.
3. Sarcosine <=> Glycine. Sarcosine + H2O + Oxygen <=> Glycine + Formaldehyde + Hydrogen peroxide (R00610, EC 1.5.3.1). Catalysed by sarcosine oxidase: Mjls_2497.
4. Glycine <=> L-Serine. 5,10-Methylenetetrahydrofolate + Glycine + H2O <=> Tetrahydrofolate + L-Serine (R00945, EC 2.1.2.1). Catalysed by glycine hydroxymethyltransferase: Mjls_4362.
5. L-Serine <=> Pyruvate. L-Serine <=> Pyruvate + Ammonia (R00220, EC 4.3.1.19). Catalysed by threonine dehydratase: Mjls_3103.

Phenylalanine biosynthesis, chorismate => phenylpyruvate => phenylalanine (module M00024, partly present):
1. Chorismate <=> Prephenate (R01715, EC 5.4.99.5). Catalysed by chorismate mutase: Mjls_2767, Mjls_4711.
2. Prephenate <=> Phenylpyruvate. Prephenate <=> Phenylpyruvate + H2O + CO2 (R01373, EC 4.2.1.51). Catalysed by prephenate dehydratase: Mjls_5415.
3. Phenylpyruvate <=> L-Phenylalanine. L-Phenylalanine + 2-Oxoglutarate <=> Phenylpyruvate + L-Glutamate (R00694, EC 2.6.1.9). Catalysed by histidinol-phosphate aminotransferase: Mjls_2950, Mjls_3078, Mjls_3356, Mjls_5363.

Tyrosine biosynthesis, chorismate => HPP => tyrosine (module M00025, partly present):
1. Chorismate <=> Prephenate. Reaction R01715 (Mjls_2767, Mjls_4711), as in step 1 of module M00024.
2. Prephenate <=> 3-(4-Hydroxyphenyl)pyruvate. Prephenate + NAD+ <=> 3-(4-Hydroxyphenyl)pyruvate + CO2 + NADH + H+ (R01728, EC 1.3.1.12). Catalysed by prephenate dehydrogenase: Mjls_5343.
3. 3-(4-Hydroxyphenyl)pyruvate <=> L-Tyrosine. L-Tyrosine + 2-Oxoglutarate <=> 3-(4-Hydroxyphenyl)pyruvate + L-Glutamate (R00734, EC 2.6.1.9). Catalysed by histidinol-phosphate aminotransferase: Mjls_2950, Mjls_3078, Mjls_3356, Mjls_5363.

C1-unit interconversion, prokaryotes (module M00140, partly present):
1. Tetrahydrofolate <=> 5,10-Methylenetetrahydrofolate. Reaction R00945 (Mjls_4362), as in step 4 of module M00975.
2. 5,10-Methylenetetrahydrofolate <=> 5,10-Methenyltetrahydrofolate. 5,10-Methylenetetrahydrofolate + NADP+ <=> 5,10-Methenyltetrahydrofolate + NADPH (R01220, EC 1.5.1.5). Catalysed by methylenetetrahydrofolate dehydrogenase (NADP+) / methenyltetrahydrofolate cyclohydrolase: Mjls_1231.
3. 5,10-Methenyltetrahydrofolate <=> 10-Formyltetrahydrofolate. 5,10-Methenyltetrahydrofolate + H2O <=> 10-Formyltetrahydrofolate + H+ (R01655, EC 3.5.4.9). Catalysed by methylenetetrahydrofolate dehydrogenase (NADP+) / methenyltetrahydrofolate cyclohydrolase: Mjls_1231.
4. 10-Formyltetrahydrofolate <=> Tetrahydrofolate. Reaction R00943. No gene is listed for this step.

Isoleucine biosynthesis, pyruvate => 2-oxobutanoate (module M00535, partly present):
1. Pyruvate <=> (R)-2-Methylmalate. Reaction R07399. No gene is listed for this step.
2. (R)-2-Methylmalate <=> 2-Methylmaleate. (R)-2-Methylmalate <=> 2-Methylmaleate + H2O (R03896, EC 4.2.1.35). Catalysed by 3-isopropylmalate/(R)-2-methylmalate dehydratase large subunit: Mjls_1901; 3-isopropylmalate/(R)-2-methylmalate dehydratase small subunit: Mjls_1902.
3. 2-Methylmaleate <=> D-erythro-3-Methylmalate. 2-Methylmaleate + H2O <=> D-erythro-3-Methylmalate (R03898, EC 4.2.1.35). Catalysed by 3-isopropylmalate/(R)-2-methylmalate dehydratase large subunit: Mjls_1901; 3-isopropylmalate/(R)-2-methylmalate dehydratase small subunit: Mjls_1902.
4. D-erythro-3-Methylmalate <=> 2-Oxobutanoate. 2-Oxobutanoate + CO2 + NADH + H+ <=> D-erythro-3-Methylmalate + NAD+ (R00994, EC 1.1.1.85). Catalysed by 3-isopropylmalate dehydrogenase: Mjls_1891, Mjls_2611.

Catechol ortho-cleavage, catechol => 3-oxoadipate (module M00568, partly present):
1. Catechol <=> cis,cis-Muconate. Catechol + Oxygen <=> cis,cis-Muconate (R00817, EC 1.13.11.1). Catalysed by catechol 1,2-dioxygenase: Mjls_1410.
2. cis,cis-Muconate <=> (S)-5-Oxo-2,5-dihydrofuran-2-acetate. Reaction R06989. No gene is listed for this step.
3. (S)-5-Oxo-2,5-dihydrofuran-2-acetate <=> 2-Oxo-2,3-dihydrofuran-5-acetate (R06990, EC 5.3.3.4). Catalysed by muconolactone D-isomerase: Mjls_1411.
4. 2-Oxo-2,3-dihydrofuran-5-acetate <=> 3-Oxoadipate. 2-Oxo-2,3-dihydrofuran-5-acetate + H2O <=> 3-Oxoadipate (R02991, EC 3.1.1.24). Catalysed by 3-oxoadipate enol-lactonase: Mjls_1401, Mjls_4470; 3-oxoadipate enol-lactonase / 4-carboxymuconolactone decarboxylase: Mjls_1679.

Guanine ribonucleotide degradation, GMP => Urate (module M00959, partly present):
1. GMP <=> Guanosine. GMP + H2O <=> Guanosine + Orthophosphate (R01227, EC 3.1.3.5). Catalysed by 5'-nucleotidase: Mjls_1955.
2. Guanosine <=> Guanine. Guanosine + Orthophosphate <=> Guanine + alpha-D-Ribose 1-phosphate (R02147, EC 2.4.2.1). Catalysed by purine-nucleoside phosphorylase: Mjls_1271; purine-nucleoside/S-methyl-5'-thioadenosine phosphorylase / adenosine deaminase: Mjls_3263.
3. Guanine <=> Xanthine. Reaction R01676. No gene is listed for this step.
4. Xanthine <=> Urate. Reaction R02103 (Mjls_0424, Mjls_0425, Mjls_0426), as in step 7 of module M00958.

Thiamine salvage pathway, HMP/HET => TMP (module M00899, partly present):
1. 5-(2-Hydroxyethyl)-4-methylthiazole <=> 4-Methyl-5-(2-phosphooxyethyl)thiazole. Reaction R04448. No gene is listed for this step.
2. New starting compound: 4-Amino-5-hydroxymethyl-2-methylpyrimidine <=> 4-Amino-2-methyl-5-(phosphooxymethyl)pyrimidine. ATP + 4-Amino-5-hydroxymethyl-2-methylpyrimidine <=> ADP + 4-Amino-2-methyl-5-(phosphooxymethyl)pyrimidine (R03471, EC 2.7.1.49). Catalysed by hydroxymethylpyrimidine/phosphomethylpyrimidine kinase: Mjls_0554.
3. 4-Amino-2-methyl-5-(phosphooxymethyl)pyrimidine <=> 4-Amino-5-hydroxymethyl-2-methylpyrimidine diphosphate. Reaction R04509 (Mjls_0554), as in step 7 of module M00895.
4. 4-Amino-5-hydroxymethyl-2-methylpyrimidine diphosphate + 4-Methyl-5-(2-phosphooxyethyl)thiazole <=> Thiamin monophosphate. 4-Amino-5-hydroxymethyl-2-methylpyrimidine diphosphate + 4-Methyl-5-(2-phosphooxyethyl)thiazole <=> Diphosphate + Thiamin monophosphate (R03223, EC 2.5.1.3). Catalysed by thiamine-phosphate pyrophosphorylase: Mjls_0534.

Polyamine biosynthesis, arginine => agmatine => putrescine => spermidine (module M00133, partly present):
1. L-Arginine <=> Agmatine. Reaction R00566. No gene is listed for this step.
2. Agmatine <=> Putrescine. Agmatine + H2O <=> Putrescine + Urea (R01157, EC 3.5.3.11). Catalysed by agmatinase: Mjls_1806.
3. New starting compound: S-Adenosyl-L-methionine <=> S-Adenosylmethioninamine. Reaction R00178. No gene is listed for this step.
4. S-Adenosylmethioninamine + Putrescine <=> Spermidine. S-Adenosylmethioninamine + Putrescine <=> 5'-Methylthioadenosine + Spermidine (R01920, EC 2.5.1.16). Catalysed by spermidine synthase: Mjls_1862.

GABA biosynthesis, eukaryotes, putrescine => GABA (module M00135, partly present):
1. Putrescine <=> N-Acetylputrescine. Reaction R01156. No gene is listed for this step.
2. N-Acetylputrescine <=> N4-Acetylaminobutanal. N-Acetylputrescine + H2O + Oxygen <=> N4-Acetylaminobutanal + Ammonia + Hydrogen peroxide (R04025, EC 1.4.3.4). Catalysed by monoamine oxidase: Mjls_1526.
3. N4-Acetylaminobutanal <=> 4-Acetamidobutanoate. N4-Acetylaminobutanal + NAD+ + H2O <=> 4-Acetamidobutanoate + NADH + H+ (R05050, EC 1.2.1.3). Catalysed by aldehyde dehydrogenase (NAD+): Mjls_0080, Mjls_0207, Mjls_0298, Mjls_1763, Mjls_1989, Mjls_2580, Mjls_3689, Mjls_4040, Mjls_4144, Mjls_4776, Mjls_4961.
4. 4-Acetamidobutanoate <=> 4-Aminobutanoate. Reaction R01987. No gene is listed for this step.

Glycogen degradation, glycogen => glucose-6P (module M00855, partly present):
1. Starch <=> D-Glucose 1-phosphate. Starch + Orthophosphate <=> Amylose + D-Glucose 1-phosphate (R02111, EC 2.4.1.1). Catalysed by glycogen phosphorylase: Mjls_3845; 4-alpha-glucanotransferase: Mjls_2899.
2. D-Glucose 1-phosphate <=> D-Glucose 6-phosphate (R08639, EC 5.4.2.2). Catalysed by phosphoglucomutase: Mjls_1707.

Further reactions:
* Obtusifoliol <=> 4alpha-Methyl-5alpha-ergosta-8,14,24(28)-trien-3beta-ol. Obtusifoliol + 3 [Reduced NADPH---hemoprotein reductase] + 3 Oxygen <=> 4alpha-Methyl-5alpha-ergosta-8,14,24(28)-trien-3beta-ol + Formate + 3 [Oxidized NADPH---hemoprotein reductase] + 4 H2O (R05731, EC 1.14.14.154). Catalysed by sterol 14alpha-demethylase: Mjls_4965.
* 3-Hydroxypropionyl-CoA <=> Propenoyl-CoA. 3-Hydroxypropionyl-CoA <=> Propenoyl-CoA + H2O (R03045, EC 4.2.1.17). Catalysed by enoyl-CoA hydratase: Mjls_1839, Mjls_2482, Mjls_3628, Mjls_4387; 3-hydroxyacyl-CoA dehydrogenase / enoyl-CoA hydratase / 3-hydroxybutyryl-CoA epimerase: Mjls_4875.
* Propenoyl-CoA <=> Propanoyl-CoA. Propanoyl-CoA + NADP+ <=> Propenoyl-CoA + NADPH + H+ (R00919, EC 1.3.1.-). Catalysed by acrylyl-CoA reductase (NADPH): Mjls_1567.
* 2-Methylfumaryl-CoA <=> 3-Methylfumaryl-CoA (R09283, EC 5.4.1.3). Catalysed by 2-methylfumaryl-CoA isomerase: Mjls_1957.
* Lanosterol <=> 4,4-Dimethyl-5alpha-cholesta-8,14,24-trien-3beta-ol. Lanosterol + 3 [Reduced NADPH---hemoprotein reductase] + 3 Oxygen <=> 4,4-Dimethyl-5alpha-cholesta-8,14,24-trien-3beta-ol + Formate + 3 [Oxidized NADPH---hemoprotein reductase] + 4 H2O (R05640, EC 1.14.14.154). Catalysed by sterol 14alpha-demethylase: Mjls_4965.
* OPC8-CoA <=> trans-2-Enoyl-OPC8-CoA. OPC8-CoA + FAD <=> trans-2-Enoyl-OPC8-CoA + FADH2 (R07888, EC 1.3.3.6). Catalysed by acyl-CoA oxidase: Mjls_3446.
* 3-Oxo-OPC8-CoA <=> OPC6-CoA. OPC6-CoA + Acetyl-CoA <=> CoA + 3-Oxo-OPC8-CoA (R07891, EC 2.3.1.16). Catalysed by acetyl-CoA acyltransferase: Mjls_1750, Mjls_2356, Mjls_3753, Mjls_3800, Mjls_4110, Mjls_4310, Mjls_4396.
* OPC6-CoA <=> trans-2-Enoyl-OPC6-CoA. OPC6-CoA + FAD <=> trans-2-Enoyl-OPC6-CoA + FADH2 (R07892, EC 1.3.3.6). Catalysed by acyl-CoA oxidase: Mjls_3446.
* 3-Oxo-OPC6-CoA <=> OPC4-CoA. OPC4-CoA + Acetyl-CoA <=> CoA + 3-Oxo-OPC6-CoA (R07895, EC 2.3.1.16). Catalysed by acetyl-CoA acyltransferase: Mjls_1750, Mjls_2356, Mjls_3753, Mjls_3800, Mjls_4110, Mjls_4310, Mjls_4396.
* OPC4-CoA <=> trans-2-Enoyl-OPC4-CoA. OPC4-CoA + FAD <=> trans-2-Enoyl-OPC4-CoA + FADH2 (R07896, EC 1.3.3.6). Catalysed by acyl-CoA oxidase: Mjls_3446.
* 3-Oxo-OPC4-CoA <=> (+)-7-Isojasmonic acid CoA. (+)-7-Isojasmonic acid CoA + Acetyl-CoA <=> CoA + 3-Oxo-OPC4-CoA (R07899, EC 2.3.1.16). Catalysed by acetyl-CoA acyltransferase: Mjls_1750, Mjls_2356, Mjls_3753, Mjls_3800, Mjls_4110, Mjls_4310, Mjls_4396.
* (2S)-Ethylmalonyl-CoA <=> (2R)-Ethylmalonyl-CoA (R09979, EC 5.1.99.1). Catalysed by methylmalonyl-CoA/ethylmalonyl-CoA epimerase: Mjls_3851.
* 2-Oxoglutarate <=> L-Glutamate. L-Glutamate + NADP+ + H2O <=> 2-Oxoglutarate + Ammonia + NADPH + H+ (R00248, EC 1.4.1.13, 1.4.1.4). Catalysed by glutamate dehydrogenase (NADP+): Mjls_4646; glutamate synthase (NADPH) large chain: Mjls_3060, Mjls_5445; glutamate synthase (NADPH) small chain: Mjls_3059, Mjls_5444.
* D-Erythrose 4-phosphate + Glycerone phosphate <=> Sedoheptulose 1,7-bisphosphate. Sedoheptulose 1,7-bisphosphate <=> Glycerone phosphate + D-Erythrose 4-phosphate (R01829, EC 4.1.2.13). Catalysed by fructose-bisphosphate aldolase, class I: Mjls_2734; fructose-bisphosphate aldolase, class II: Mjls_0492.
* 5'-Methylthioadenosine <=> S-Methyl-5-thio-D-ribose 1-phosphate. 5'-Methylthioadenosine + Orthophosphate <=> Adenine + S-Methyl-5-thio-D-ribose 1-phosphate (R01402, EC 2.4.2.28). Catalysed by 5'-methylthioadenosine phosphorylase: Mjls_0697; purine-nucleoside/S-methyl-5'-thioadenosine phosphorylase / adenosine deaminase: Mjls_3263.
* Cobalt-sirohydrochlorin <=> Cobalt-factor III. Cobalt-sirohydrochlorin + S-Adenosyl-L-methionine <=> Cobalt-factor III + S-Adenosyl-L-homocysteine (R05808, EC 2.1.1.151). Catalysed by precorrin-2 C20-methyltransferase / precorrin-3B C17-methyltransferase: Mjls_2524.
* Cobalt-precorrin 4 <=> Cobalt-precorrin 5A. Cobalt-precorrin 4 + S-Adenosyl-L-methionine <=> Cobalt-precorrin 5A + S-Adenosyl-L-homocysteine (R05810, EC 2.1.1.271). Catalysed by precorrin-4/cobalt-precorrin-4 C11-methyltransferase: Mjls_2521.
* Cobalt-precorrin 6 <=> Cobalt-dihydro-precorrin 6. Cobalt-precorrin 6 + NADH + H+ <=> Cobalt-dihydro-precorrin 6 + NAD+ (R05812, EC 1.3.1.106). Catalysed by precorrin-6A/cobalt-precorrin-6A reductase: Mjls_2522.
* Cobalt-dihydro-precorrin 6 <=> Cobalt-precorrin 7. Cobalt-dihydro-precorrin 6 + S-Adenosyl-L-methionine <=> Cobalt-precorrin 7 + S-Adenosyl-L-homocysteine + CO2 (R07774, EC 2.1.1.196). Catalysed by precorrin-6B C5,15-methyltransferase / cobalt-precorrin-6B C5,C15-methyltransferase: Mjls_2520.
* Cobalt-precorrin 7 <=> Cobalt-precorrin 8. Cobalt-precorrin 7 + S-Adenosyl-L-methionine <=> Cobalt-precorrin 8 + S-Adenosyl-L-homocysteine (R07775, EC 2.1.1.289). Catalysed by precorrin-6B C5,15-methyltransferase / cobalt-precorrin-6B C5,C15-methyltransferase: Mjls_2520.
* Cobalt-precorrin 8 <=> Cobyrinate (R05814, EC 5.4.99.60). Catalysed by precorrin-8X/cobalt-precorrin-8 methylmutase: Mjls_2525.
* Cobyrinate <=> Cob(II)yrinate a,c diamide. Cobyrinate + 2 L-Glutamine + 2 ATP + 2 H2O <=> Cob(II)yrinate a,c diamide + 2 L-Glutamate + 2 ADP + 2 Orthophosphate (R05815, EC 6.3.5.11). Catalysed by cobyrinic acid a,c-diamide synthase: Mjls_2056.
* Dolichyl phosphate D-mannose + [Protein]-L-serine <=> (Man)1 (Ser/Thr)1. Dolichyl phosphate D-mannose + [Protein]-L-serine <=> Dolichyl phosphate + G13027 (R07620, EC 2.4.1.109). Catalysed by dolichyl-phosphate-mannose-protein mannosyltransferase: Mjls_4653.
* 5-Aminopentanoate <=> 5-Oxopentanoate. 5-Aminopentanoate + 2-Oxoglutarate <=> 5-Oxopentanoate + L-Glutamate (R02274, EC 2.6.1.48). Catalysed by 4-aminobutyrate aminotransferase / (S)-3-amino-2-methylpropionate transaminase / 5-aminovalerate transaminase: Mjls_2313.
* 5-Oxopentanoate <=> Glutarate. 5-Oxopentanoate + NAD+ + H2O <=> Glutarate + NADH + H+ (R02401, EC 1.2.1.20). Catalysed by succinate-semialdehyde dehydrogenase / glutarate-semialdehyde dehydrogenase: Mjls_4713.
* Glutaryl-CoA <=> Crotonoyl-CoA. Glutaryl-CoA + Electron-transferring flavoprotein <=> Crotonoyl-CoA + Reduced electron-transferring flavoprotein + CO2 (R02488, EC 1.3.8.6). Catalysed by glutaryl-CoA dehydrogenase: Mjls_4378.
* L-2-Aminoadipate 6-semialdehyde <=> L-2-Aminoadipate (R13037). Catalysed by L-aminoadipate-semialdehyde dehydrogenase: Mjls_1297.
* D-Glycerate <=> 2-Phospho-D-glycerate. D-Glycerate + ATP <=> 2-Phospho-D-glycerate + ADP (R08572, EC 2.7.1.165). Catalysed by glycerate 2-kinase: Mjls_1982.
* 2-Phosphoglycolate <=> Glycolate. 2-Phosphoglycolate + H2O <=> Glycolate + Orthophosphate (R01334, EC 3.1.3.18). Catalysed by phosphoglycolate phosphatase: Mjls_1319, Mjls_3357.
* Glycolate + Oxygen <=> Glyoxylate + Hydrogen peroxide (R00475, EC 1.1.3.15). Catalysed by glycolate dehydrogenase FAD-linked subunit: Mjls_3975.
* 3-Ketoglutaryl-[acp] methyl ester <=> 3-Hydroxyglutaryl-[acp] methyl ester. 3-Ketoglutaryl-[acp] methyl ester + NADPH + H+ <=> 3-Hydroxyglutaryl-[acp] methyl ester + NADP+ (R10116, EC 1.1.1.100). Catalysed by 3-oxoacyl-[acyl-carrier protein] reductase: Mjls_0092, Mjls_0179, Mjls_0230, Mjls_0852, Mjls_1499, Mjls_1513, Mjls_1738, Mjls_1753, Mjls_1803, Mjls_3399, Mjls_3755, Mjls_4159, Mjls_5077.
* 3-Ketopimeloyl-[acp] methyl ester <=> 3-Hydroxypimeloyl-[acp] methyl ester. 3-Ketopimeloyl-[acp] methyl ester + NADPH + H+ <=> 3-Hydroxypimeloyl-[acp] methyl ester + NADP+ (R10120, EC 1.1.1.100). Catalysed by 3-oxoacyl-[acyl-carrier protein] reductase: Mjls_0092, Mjls_0179, Mjls_0230, Mjls_0852, Mjls_1499, Mjls_1513, Mjls_1738, Mjls_1753, Mjls_1803, Mjls_3399, Mjls_3755, Mjls_4159, Mjls_5077.
* 2-Methoxy-6-all-trans-polyprenyl-1,4-benzoquinol <=> 5-Methoxy-2-methyl-3-(all-trans-polyprenyl)benzene-1,4-diol. S-Adenosyl-L-methionine + 2-Methoxy-6-all-trans-polyprenyl-1,4-benzoquinol <=> S-Adenosyl-L-homocysteine + 5-Methoxy-2-methyl-3-(all-trans-polyprenyl)benzene-1,4-diol (R09737, EC 2.1.1.201). Catalysed by demethylmenaquinone methyltransferase / 2-methoxy-6-polyprenyl-1,4-benzoquinol methylase: Mjls_0757.
* Xylitol <=> D-Xylulose. Xylitol + NAD+ <=> D-Xylulose + NADH + H+ (R01896, EC 1.1.1.14). Catalysed by L-iditol 2-dehydrogenase: Mjls_2004, Mjls_2813.
* D-Xylulose <=> D-Xylulose 5-phosphate. ATP + D-Xylulose <=> ADP + D-Xylulose 5-phosphate (R01639, EC 2.7.1.17). Catalysed by xylulokinase: Mjls_2461, Mjls_2556, Mjls_2566, Mjls_2815.
* 2-(1,2-Epoxy-1,2-dihydrophenyl)acetyl-CoA <=> 2-Oxepin-2(3H)-ylideneacetyl-CoA (R09837, EC 5.3.3.18). Catalysed by 2-(1,2-epoxy-1,2-dihydrophenyl)acetyl-CoA isomerase: Mjls_1747, Mjls_3344, Mjls_4044.
* 3-Oxo-5,6-dehydrosuberyl-CoA <=> 5-Carboxy-2-pentenoyl-CoA. 3-Oxo-5,6-dehydrosuberyl-CoA + CoA <=> 5-Carboxy-2-pentenoyl-CoA + Acetyl-CoA (R09839, EC 2.3.1.223). Catalysed by 2-(1,2-epoxy-1,2-dihydrophenyl)acetyl-CoA isomerase: Mjls_1747, Mjls_3344, Mjls_4044.
* 5-Carboxy-2-pentenoyl-CoA <=> (3S)-3-Hydroxyadipyl-CoA. 5-Carboxy-2-pentenoyl-CoA + H2O <=> (3S)-3-Hydroxyadipyl-CoA (R06942, EC 4.2.1.17). Catalysed by enoyl-CoA hydratase: Mjls_1839, Mjls_2482, Mjls_3628, Mjls_4387; 3-hydroxyacyl-CoA dehydrogenase / enoyl-CoA hydratase / 3-hydroxybutyryl-CoA epimerase: Mjls_4875.
* (3S)-3-Hydroxyadipyl-CoA <=> 3-Oxoadipyl-CoA. (3S)-3-Hydroxyadipyl-CoA + NAD+ <=> 3-Oxoadipyl-CoA + NADH + H+ (R06941, EC 1.1.1.157, 1.1.1.35). Catalysed by 3-hydroxybutyryl-CoA dehydrogenase: Mjls_0630; 3-hydroxyacyl-CoA dehydrogenase / enoyl-CoA hydratase / 3-hydroxybutyryl-CoA epimerase: Mjls_4875.
* 3-Oxoadipyl-CoA <=> Succinyl-CoA. Succinyl-CoA + Acetyl-CoA <=> CoA + 3-Oxoadipyl-CoA (R00829, EC 2.3.1.16). Catalysed by acetyl-CoA acyltransferase: Mjls_1750, Mjls_2356, Mjls_3753, Mjls_3800, Mjls_4110, Mjls_4310, Mjls_4396.
* 3,4-Dihydroxy-L-phenylalanine <=> 4,5-seco-Dopa. 3,4-Dihydroxy-L-phenylalanine + Oxygen <=> 4,5-seco-Dopa (R08836, EC 1.13.11.-). Catalysed by 4,5-DOPA dioxygenase extradiol: Mjls_0759.
* Pyruvate <=> L-Alanine. L-Alanine + 2-Oxoglutarate <=> Pyruvate + L-Glutamate (R00258, EC 2.6.1.2). Catalysed by alanine-synthesizing transaminase: Mjls_0428.
* 5,10-Methylenetetrahydromethanopterin <=> 5-Methyl-5,6,7,8-tetrahydromethanopterin. 5,10-Methylenetetrahydromethanopterin + Reduced coenzyme F420 <=> 5-Methyl-5,6,7,8-tetrahydromethanopterin + Coenzyme F420 (R04464, EC 1.5.98.2). Catalysed by 5,10-methylenetetrahydromethanopterin reductase: Mjls_3810, Mjls_4047.
* (6Z,9Z,12Z,15Z,18Z,21Z)-Tetracosahexaenoyl-CoA => (2E,6Z,9Z,12Z,15Z,18Z,21Z)-Tetracosaheptaenoyl-CoA. (6Z,9Z,12Z,15Z,18Z,21Z)-Tetracosahexaenoyl-CoA + Oxygen <=> (2E,6Z,9Z,12Z,15Z,18Z,21Z)-Tetracosaheptaenoyl-CoA + Hydrogen peroxide (R07934, EC 1.3.3.6). Catalysed by acyl-CoA oxidase: Mjls_3446.
* (6Z,9Z,12Z,15Z,18Z)-Tetracosapentaenoyl-CoA => (2E,6Z,9Z,12Z,15Z,18Z)-Tetracosahexaenoyl-CoA. (6Z,9Z,12Z,15Z,18Z)-Tetracosapentaenoyl-CoA + Oxygen <=> (2E,6Z,9Z,12Z,15Z,18Z)-Tetracosahexaenoyl-CoA + Hydrogen peroxide (R07950, EC 1.3.3.6). Catalysed by acyl-CoA oxidase: Mjls_3446.
* Anthraniloyl-CoA <=> 2-Methylquinolin-4-ol. Anthraniloyl-CoA + 2 Malonyl-CoA <=> 2-Methylquinolin-4-ol + 3 CO2 + 3 CoA (R12049, EC 2.3.1.-). Catalysed by acyl carrier protein: Mjls_1122, Mjls_1703, Mjls_3376.
* Indoleglycerol phosphate <=> Indole. Indoleglycerol phosphate <=> Indole + D-Glyceraldehyde 3-phosphate (R02340, EC 4.2.1.20). Catalysed by tryptophan synthase alpha chain: Mjls_3065; tryptophan synthase beta chain: Mjls_3066; tryptophan synthase beta chain: Mjls_2628.
* Nitric oxide <=> Nitrous oxide. 2 Nitric oxide + 2 Ferrocytochrome c + 2 H+ <=> Nitrous oxide + 2 Ferricytochrome c + H2O (R00294, EC 1.7.2.5). Catalysed by nitric oxide reductase subunit B: Mjls_1539.
* Acetate <=> Acetyl-CoA. ATP + Acetate + CoA <=> AMP + Diphosphate + Acetyl-CoA (R00235, EC 6.2.1.1). Catalysed by acetyl-CoA synthetase: Mjls_4819, Mjls_5196.
* 2-Amino-3-carboxymuconate semialdehyde <=> 2-Aminomuconate semialdehyde. 2-Amino-3-carboxymuconate semialdehyde <=> 2-Aminomuconate semialdehyde + CO2 (R04323, EC 4.1.1.45). Catalysed by aminocarboxymuconate-semialdehyde decarboxylase: Mjls_4213.
* 2-Aminomuconate semialdehyde <=> 2-Aminomuconate. 2-Aminomuconate semialdehyde + NAD+ + H2O <=> 2-Aminomuconate + H+ + NADH (R03889, EC 1.2.1.32). Catalysed by aminomuconate-semialdehyde/2-hydroxymuconate-6-semialdehyde dehydrogenase: Mjls_4206.
* 2-Oxo-3-hydroxy-4-phosphobutanoate <=> O-Phospho-4-hydroxy-L-threonine. O-Phospho-4-hydroxy-L-threonine + 2-Oxoglutarate <=> 2-Oxo-3-hydroxy-4-phosphobutanoate + L-Glutamate (R05085, EC 2.6.1.52). Catalysed by phosphoserine aminotransferase: Mjls_4847.
* Pyridoxine phosphate <=> Pyridoxal phosphate. Pyridoxine phosphate + Oxygen <=> Hydrogen peroxide + Pyridoxal phosphate (R00278, EC 1.4.3.5). Catalysed by pyridoxamine 5'-phosphate oxidase: Mjls_4840.
* L-4-Hydroxyphenylglycine + L-Arginine + L-Serine <=> Nocardicin G. 5 ATP + 3 L-4-Hydroxyphenylglycine + L-Arginine + L-Serine + H2O <=> 5 AMP + 5 Diphosphate + Nocardicin G + L-4-Hydroxyphenylglycyl-L-arginine (R10880). Catalysed by MbtH protein: Mjls_3474.
* Thiamin monophosphate <=> Thiamine. Thiamin monophosphate + H2O <=> Thiamine + Orthophosphate (R02135, EC 3.1.3.100). Catalysed by ribosome biogenesis GTPase / thiamine phosphate phosphatase: Mjls_1395.
* 2-trans,6-trans-Farnesal <=> Farnesoic acid. 2-trans,6-trans-Farnesal + NAD+ + H2O <=> Farnesoic acid + NADH + H+ (R08146, EC 1.2.1.3). Catalysed by aldehyde dehydrogenase (NAD+): Mjls_0080, Mjls_0207, Mjls_0298, Mjls_1763, Mjls_1989, Mjls_2580, Mjls_3689, Mjls_4040, Mjls_4144, Mjls_4776, Mjls_4961.
* E-Phenylitaconyl-CoA <=> (2S)-[(R)-Hydroxy(phenyl)methyl]succinyl-CoA. E-Phenylitaconyl-CoA + H2O <=> (2S)-[(R)-Hydroxy(phenyl)methyl]succinyl-CoA (R05599, EC 4.2.1.180). Catalysed by (E)-benzylidenesuccinyl-CoA hydratase: Mjls_2694, Mjls_4074.
* L-Threonine <=> 2-Oxobutanoate. L-Threonine <=> 2-Oxobutanoate + Ammonia (R00996, EC 4.3.1.19). Catalysed by threonine dehydratase: Mjls_3103.
* L-Cystathionine <=> L-Cysteine. L-Cystathionine + H2O <=> L-Cysteine + Ammonia + 2-Oxobutanoate (R01001, EC 4.4.1.1). Catalysed by cystathionine gamma-lyase: Mjls_1908.
* Homogentisate <=> 4-Maleylacetoacetate. Homogentisate + Oxygen <=> 4-Maleylacetoacetate (R02519, EC 1.13.11.5). Catalysed by homogentisate 1,2-dioxygenase: Mjls_1561.
* Propanoyl-CoA <=> Propenoyl-CoA. Propanoyl-CoA + Oxygen <=> Propenoyl-CoA + Hydrogen peroxide (R12356, EC 1.3.3.6). Catalysed by acyl-CoA oxidase: Mjls_3446.
* 3-Oxopropanoate <=> Acetyl-CoA. 3-Oxopropanoate + CoA + NAD+ <=> Acetyl-CoA + CO2 + NADH + H+ (R00705, EC 1.2.1.18, 1.2.1.27). Catalysed by malonate-semialdehyde dehydrogenase (acetylating) / methylmalonate-semialdehyde dehydrogenase: Mjls_0337, Mjls_1091.
* 3-Oxopropanoate <=> Acetyl-CoA. 3-Oxopropanoate + CoA + NADP+ <=> Acetyl-CoA + CO2 + NADPH + H+ (R00706, EC 1.2.1.18). Catalysed by malonate-semialdehyde dehydrogenase (acetylating) / methylmalonate-semialdehyde dehydrogenase: Mjls_0337, Mjls_1091.
* 2-Hydroxy-5-carboxymethylmuconate semialdehyde <=> 5-Carboxymethyl-2-hydroxymuconate. 2-Hydroxy-5-carboxymethylmuconate semialdehyde + NAD+ + H2O <=> 5-Carboxymethyl-2-hydroxymuconate + NADH + H+ (R04418, EC 1.2.1.60). Catalysed by 5-carboxymethyl-2-hydroxymuconic-semialdehyde dehydrogenase: Mjls_2642.
* 2,3-Dihydroxy-p-cumate <=> 2-Hydroxy-3-carboxy-6-oxo-7-methylocta-2,4-dienoate. 2,3-Dihydroxy-p-cumate + Oxygen <=> 2-Hydroxy-3-carboxy-6-oxo-7-methylocta-2,4-dienoate (R05248, EC 1.13.11.-). Catalysed by 2,3-dihydroxy-p-cumate/2,3-dihydroxybenzoate 3,4-dioxygenase: Mjls_4210.
* Cyclohexane-1-carboxylate <=> Cyclohexane-1-carbonyl-CoA. Cyclohexane-1-carboxylate + CoA + ATP <=> Cyclohexane-1-carbonyl-CoA + AMP + Diphosphate (R05620, EC 6.2.1.-). Catalysed by cyclohexanecarboxylate-CoA ligase: Mjls_4133.
* 2-Hydroxycyclohexane-1-carbonyl-CoA <=> 2-Oxocyclohexane-1-carbonyl-CoA. 2-Hydroxycyclohexane-1-carbonyl-CoA + NAD+ <=> 2-Oxocyclohexane-1-carbonyl-CoA + NADH + H+ (R05582, EC 1.1.1.-). Catalysed by 2-hydroxycyclohexanecarboxyl-CoA dehydrogenase: Mjls_2293, Mjls_3690, Mjls_3724, Mjls_5318, Mjls_5664.
* Acetoacetate <=> (R)-3-Hydroxybutanoate. (R)-3-Hydroxybutanoate + NAD+ <=> Acetoacetate + NADH + H+ (R01361, EC 1.1.1.30). Catalysed by 3-hydroxybutyrate dehydrogenase: Mjls_5086.
* 3-Aminopropanal <=> beta-Alanine. 3-Aminopropanal + NAD+ + H2O <=> beta-Alanine + NADH + H+ (R00904, EC 1.2.1.3). Catalysed by aldehyde dehydrogenase (NAD+): Mjls_0080, Mjls_0207, Mjls_0298, Mjls_1763, Mjls_1989, Mjls_2580, Mjls_3689, Mjls_4040, Mjls_4144, Mjls_4776, Mjls_4961.
* 8-Amino-7-(carboxyamino)nonanoate <=> Dethiobiotin. 8-Amino-7-(carboxyamino)nonanoate + ATP <=> Dethiobiotin + ADP + Orthophosphate (R12934, EC 6.3.3.3). Catalysed by dethiobiotin synthetase: Mjls_3093.
* UDP-N-acetyl-alpha-D-glucosamine <=> UDP-N-acetyl-2-amino-2-deoxy-D-glucuronate. UDP-N-acetyl-alpha-D-glucosamine + 2 NAD+ + H2O <=> UDP-N-acetyl-2-amino-2-deoxy-D-glucuronate + 2 NADH + 2 H+ (R00421, EC 1.1.1.136). Catalysed by UDP-N-acetyl-D-glucosamine dehydrogenase: Mjls_5027.
* 1D-myo-Inositol 3-phosphate <=> myo-Inositol. 1D-myo-Inositol 3-phosphate + H2O <=> myo-Inositol + Orthophosphate (R01187, EC 3.1.3.25). Catalysed by myo-inositol-1(or 4)-monophosphatase: Mjls_2176, Mjls_2463, Mjls_3074.
* D-Galactose <=> alpha-D-Galactose (R10619, EC 5.1.3.3). Catalysed by aldose 1-epimerase: Mjls_0456.
* sn-Glycerol 3-phosphate <=> 1-Acyl-sn-glycerol 3-phosphate. sn-Glycerol 3-phosphate + Acyl-CoA <=> 1-Acyl-sn-glycerol 3-phosphate + CoA (R00851, EC 2.3.1.15). Catalysed by glycerol-3-phosphate O-acyltransferase: Mjls_3623.
* 1-Acyl-sn-glycerol 3-phosphate <=> Phosphatidate. Phosphatidate + CoA <=> 1-Acyl-sn-glycerol 3-phosphate + Acyl-CoA (R02241, EC 2.3.1.51). Catalysed by 1-acyl-sn-glycerol-3-phosphate acyltransferase: Mjls_3288.
* 1,2-Diacyl-sn-glycerol <=> Triacylglycerol. Triacylglycerol + CoA <=> 1,2-Diacyl-sn-glycerol + Acyl-CoA (R02251, EC 2.3.1.20). Catalysed by wax synthase / diacylglycerol O-acyltransferase: Mjls_0192, Mjls_0864, Mjls_1389, Mjls_2017, Mjls_2583, Mjls_3342, Mjls_3419, Mjls_3420, Mjls_3546, Mjls_3625, Mjls_3769, Mjls_4125, Mjls_4637, Mjls_4887, Mjls_5461; diacylglycerol O-acyltransferase / trehalose O-mycolyltransferase / mycolyltransferase Ag85: Mjls_1566, Mjls_1816, Mjls_2800, Mjls_4404, Mjls_4511, Mjls_5396.
